Pantothenate and CoA biosynthesis in Liberibacter crescens (strain BT-1)
Subsystem of Path2Models BMID000000142436, a genome-scale metabolic model of Liberibacter crescens (strain BT-1). It holds 15 reactions and 9 genes.
The model assigns no subsystems; reactions are grouped by the KEGG pathway of their KEGG reaction, so a group may be only a fragment of its pathway. Arrows are two-way because the pipeline did not curate directions.

- H(+) + L-aspartate(1-) ⇌ CO(2) + beta-alanine zwitterion in the intracellular. L-aspartate 1-carboxy-lyase (beta-alanine-forming) (EC 4.1.1.11, 4.1.1.15), encoded by B488_04000.
- H(+) + diphosphate(3-) + AMP + (R)-pantothenate ⇌ beta-alanine zwitterion + ATP + (R)-pantoate in the intracellular. (R)-Pantoate:beta-alanine ligase (AMP-forming) (EC 6.3.2.1), encoded by B488_03990.
- H2O + (R)-pantothenate ⇌ beta-alanine zwitterion + (R)-pantoate in the intracellular. Pantothenate amidohydrolase (EC 3.5.1.22), encoded by B488_03990.
- H(+) + N-[(R)-4-phosphonatopantothenoyl]-L-cysteinate ⇌ CO(2) + D-pantetheine 4'-phosphate in the intracellular. N-[(R)-4'-Phosphopantothenoyl]-L-cysteine carboxy-lyase (EC 4.1.1.36), encoded by B488_11870.
- H(+) + D-pantetheine 4'-phosphate + ADP ⇌ pantetheine + ATP in the intracellular. ATP:pantothenate 4'-phosphotransferase (EC 2.7.1.33, 2.7.1.34), encoded by B488_13540.
- H(+) + ATP + D-pantetheine 4'-phosphate ⇌ diphosphate(3-) + 3'-dephospho-CoA(2-) in the intracellular. ATP:pantetheine-4'-phosphate adenylyltransferase (EC 2.7.7.3), encoded by B488_03850.
- H(+) + CoA + ADP ⇌ ATP + 3'-dephospho-CoA(2-) in the intracellular. ATP:dephospho-CoA 3'-phosphotransferase (EC 2.7.1.24), encoded by B488_13730.
- H2O + 3'-dephospho-CoA(2-) ⇌ 2 H(+) + AMP + D-pantetheine 4'-phosphate in the intracellular. Dephospho-CoA nucleotidohydrolase (EC 3.6.1.9), encoded by B488_03850.
- H(+) + diphosphate(3-) + AMP + N-[(R)-4-phosphonatopantothenoyl]-L-cysteinate ⇌ ATP + (R)-4'-phosphopantothenate + L-cysteine zwitterion in the intracellular. (R)-4'-Phosphopantothenate:L-cysteine ligase (EC 6.3.2.5), encoded by B488_11870.
- (R)-4'-phosphopantothenate + L-cysteine zwitterion + CTP(3-) ⇌ H(+) + diphosphate(3-) + CMP + N-[(R)-4-phosphonatopantothenoyl]-L-cysteinate in the intracellular. (R)-4'-Phosphopantothenate:L-cysteine ligase (EC 6.3.2.5), encoded by B488_11870.
- H(+) + N-[(R)-4-phosphonatopantothenoyl]-L-cysteinate + ADP ⇌ ATP + N-[(R)-pantothenoyl]-L-cysteinate in the intracellular. ATP:pantothenate 4'-phosphotransferase (EC 2.7.1.33), encoded by B488_13540.
- H(+) + (R)-4'-phosphopantothenate + ADP ⇌ ATP + (R)-pantothenate in the intracellular. ATP:pantothenate 4'-phosphotransferase (EC 2.7.1.33), encoded by B488_13540.
- CoA + apo-[acyl-carrier protein] ⇌ adenosine 3',5'-bisphosphate + holo-[acyl-carrier protein] in the intracellular. CoA:apo-[acyl-carrier-protein] pantetheinephosphotransferase (EC 2.7.8.-, 2.7.8.7), encoded by B488_06920.
- (6R)-5,10-methylenetetrahydrofolate + H2O + 3-methyl-2-oxobutanoate ⇌ (6S)-5,6,7,8-tetrahydrofolate + 2-dehydropantoate in the intracellular. 5,10-Methylenetetrahydrofolate:3-methyl-2-oxobutanoate hydroxymethyltransferase (EC 2.1.2.11), encoded by B488_03980.
- H(+) + 2-acetyllactate + NADPH ⇌ NADP(+) + 2,3-dihydroxy-3-methylbutanoate in the intracellular. 2,3-Dihydroxy-3-methylbutanoate:NADP+ oxidoreductase (isomerizing) (EC 1.1.1.86), encoded by B488_01360.

Genes: B488_03990, B488_04000, B488_13730, B488_06920, B488_13540, B488_11870, B488_03980, B488_01360, B488_03850